2702.439 (emmamglass/bacterialvaginosis_interactions): Glycine, serine and threonine metabolism
Organism: Gardnerella vaginalis
12 reactions and 12 genes.
The model file names no subsystems; reactions are grouped by the subsystem or pathway that their identifiers have in BiGG, VMH, KEGG or MetaCyc, so a group may be only a fragment of its pathway.
The model names genes by KEGG entries, such as bph:Bphy_6284. These are probably homologs, not this organism's own genes.

1. Creatine amidinohydrolase (rxn01142_c), EC 3.5.3.3
   Creatine + H2O → Urea + Sarcosine  (cytosol)
   Genes: bph:Bphy_6284

2. L-O-Phosphoserine phosphohydrolase (rxn30983_c), EC 3.1.3.3
   phosphoserine + H2O → L-Serine + Phosphate  (cytosol)
   Genes: gvg:HMPREF0421_20795

3. L-Serine Ammonia-Lyase (rxn32961_c), EC 4.2.1.13, 4.3.1.17, 4.3.1.19
   L-Serine → NH3 + Pyruvate  (cytosol)
   Genes: gvg:HMPREF0421_20456

4. L-Serine Hydro-Lyase [Adding 1-C-(Indol-3-Yl)Glycerol 3-Phosphate; L-Tryptophan And Glyceraldehyde-3-Phosphate-Forming] (rxn01964_c), EC 4.2.1.20
   L-Serine + Indoleglycerol phosphate ⇌ L-Tryptophan + H2O + Glyceraldehyde3-phosphate  (cytosol)

5. 5,10-Methylenetetrahydrofolate:glycine hydroxymethyltransferase (rxn00692_c), EC 2.1.2.1
   5-10-Methylenetetrahydrofolate + H2O + Glycine ⇌ L-Serine + Tetrahydrofolate  (cytosol)

6. Aspartate Kinase (rxn27724_c), EC 2.7.2.4
   L-Aspartate + ATP ⇌ 4-Phospho-L-aspartate + ADP  (cytosol)
   Genes: blo:BL0493 or gvg:HMPREF0421_20042

7. Aspartate-Semialdehyde Dehydrogenase (rxn33374_c), EC 1.2.1.11
   NADPH + H+ + 4-Phospho-L-aspartate ⇌ L-Aspartate4-semialdehyde + NADP + Phosphate  (cytosol)
   Genes: kci:CKCE_0405 or gvg:HMPREF0421_20040

8. Homoserine Dehydrogenase (rxn27933_c), EC 1.1.1.3
   NAD + L-Homoserine ⇌ NADH + H+ + L-Aspartate4-semialdehyde  (cytosol)
   Genes: gvg:HMPREF0421_20315

9. Homoserine Dehydrogenase (rxn27932_c), EC 1.1.1.3
   NADP + L-Homoserine ⇌ NADPH + H+ + L-Aspartate4-semialdehyde  (cytosol)
   Genes: gvg:HMPREF0421_20315

10. ATP:L-homoserine O-phosphotransferase (rxn38153_c), EC 2.7.1.39
   L-Homoserine + ATP → O-Phospho-L-homoserine + ADP + H+  (cytosol)
   Genes: gvg:HMPREF0421_20507 or gvh:HMPREF9231_1240

11. O-Phospho-L-homoserine phospho-lyase (adding water) (rxn31088_c), EC 4.2.3.1, 4.2.99.2
   H2O + O-Phospho-L-homoserine → L-Threonine + Phosphate  (cytosol)
   Genes: gvh:HMPREF9231_0704

12. R09800 (rxn16641_c), EC 3.5.4.44
   Ectoine + H2O ⇌ (2S)-2-acetamido-4-aminobutanoate  (cytosol)
   Genes: rsq:Rsph17025_3177

Genes: bph:Bphy_6284, gvg:HMPREF0421_20795, blo:BL0493, gvg:HMPREF0421_20042, kci:CKCE_0405, gvg:HMPREF0421_20040, gvg:HMPREF0421_20507, gvh:HMPREF9231_1240, rsq:Rsph17025_3177, gvg:HMPREF0421_20456, gvh:HMPREF9231_0704, gvg:HMPREF0421_20315